Nucleotide metabolism - Colwellia psychrerythraea
KEGG pathway cps01232
Organism: Colwellia psychrerythraea (Prokaryotes > Bacteria > other Gammaproteobacteria > Colwellia)
Derived from the reference map by orthology, which does not show that the pathway is active here.
Class: Pathway map

## Deoxyribonucleotide biosynthesis, ADP/GDP/CDP/UDP => dATP/dGTP/dCTP/dUTP (module M00053, complete in this genome)
1. ADP => dADP. dADP + Thioredoxin disulfide + H2O <=> Thioredoxin + ADP (R02017, EC 1.17.4.1). Catalysed by ribonucleoside-diphosphate reductase alpha chain: nrdA (CPS_2328); ribonucleoside-diphosphate reductase beta chain: nrdB (CPS_2327).
2. dADP <=> dATP. ATP + dADP <=> ADP + dATP (R01137, EC 2.7.4.6). Catalysed by nucleoside-diphosphate kinase: ndk (CPS_4256).
3. New starting compound: GDP => dGDP. dGDP + Thioredoxin disulfide + H2O <=> GDP + Thioredoxin (R02019, EC 1.17.4.1). Catalysed by ribonucleoside-diphosphate reductase alpha chain: nrdA; ribonucleoside-diphosphate reductase beta chain: nrdB.
4. dGDP <=> dGTP. ATP + dGDP <=> ADP + dGTP (R01857, EC 2.7.4.6). Catalysed by nucleoside-diphosphate kinase: ndk.
5. New starting compound: CDP => dCDP. dCDP + Thioredoxin disulfide + H2O <=> Thioredoxin + CDP (R02024, EC 1.17.4.1). Catalysed by ribonucleoside-diphosphate reductase alpha chain: nrdA; ribonucleoside-diphosphate reductase beta chain: nrdB.
6. dCDP <=> dCTP. ATP + dCDP <=> ADP + dCTP (R02326, EC 2.7.4.6). Catalysed by nucleoside-diphosphate kinase: ndk.
7. New starting compound: UDP <=> dUDP. dUDP + Thioredoxin disulfide + H2O <=> Thioredoxin + UDP (R02018, EC 1.17.4.1). Catalysed by ribonucleoside-diphosphate reductase alpha chain: nrdA; ribonucleoside-diphosphate reductase beta chain: nrdB.
8. dUDP <=> dUTP. ATP + dUDP <=> ADP + dUTP (R02331, EC 2.7.4.6). Catalysed by nucleoside-diphosphate kinase: ndk.

## Guanine ribonucleotide biosynthesis, IMP => GDP,GTP (module M00050, complete in this genome)
1. IMP => Xanthosine 5'-phosphate. IMP + NAD+ + H2O <=> Xanthosine 5'-phosphate + NADH + H+ (R01130, EC 1.1.1.205). Catalysed by IMP dehydrogenase: guaB (CPS_4242).
2. Xanthosine 5'-phosphate => GMP. ATP + Xanthosine 5'-phosphate + Ammonia <=> AMP + Diphosphate + GMP (R01230, EC 6.3.5.2). Catalysed by GMP synthase (glutamine-hydrolysing): guaA (CPS_4241), CPS_4908. Alternatively: ATP + Xanthosine 5'-phosphate + L-Glutamine + H2O <=> AMP + Diphosphate + GMP + L-Glutamate (R01231, EC 6.3.5.2). Catalysed by GMP synthase (glutamine-hydrolysing): guaA, CPS_4908.
3. GMP <=> GDP. ATP + GMP <=> ADP + GDP (R00332, EC 2.7.4.8). Catalysed by guanylate kinase: gmk (CPS_4971).
4. GDP <=> GTP. ATP + GDP <=> ADP + GTP (R00330, EC 2.7.4.6). Catalysed by nucleoside-diphosphate kinase: ndk.

## Pyrimidine ribonucleotide biosynthesis, UMP => UDP/UTP,CDP/CTP (module M00052, complete in this genome)
1. UMP <=> UDP. ATP + UMP <=> ADP + UDP (R00158, EC 2.7.4.22). Catalysed by uridylate kinase: pyrH (CPS_1555).
2. UDP <=> UTP. ATP + UDP <=> ADP + UTP (R00156, EC 2.7.4.6). Catalysed by nucleoside-diphosphate kinase: ndk.
3. UTP => CTP. ATP + UTP + Ammonia <=> ADP + Orthophosphate + CTP (R00571, EC 6.3.4.2). Catalysed by CTP synthase: pyrG (CPS_4108). Alternatively: ATP + UTP + L-Glutamine + H2O <=> ADP + Orthophosphate + CTP + L-Glutamate (R00573, EC 6.3.4.2). Catalysed by CTP synthase: pyrG.
4. CTP <=> CDP. ATP + CDP <=> ADP + CTP (R00570, EC 2.7.4.6). Catalysed by nucleoside-diphosphate kinase: ndk.

## Adenine ribonucleotide degradation, AMP => Urate (module M00958, complete in this genome)
1. AMP => IMP. Reaction R00181. No gene is listed for this step.
2. IMP => Inosine. IMP + H2O <=> Inosine + Orthophosphate (R01126, EC 3.1.3.5, 3.1.3.-). Catalysed by 5'/3'-nucleotidase: surE (CPS_1075); GMP/IMP 5'-nucleotidase: CPS_0423.
3. From the substrate of step 1: AMP => Adenosine. AMP + H2O <=> Adenosine + Orthophosphate (R00183, EC 3.1.3.5). Catalysed by 5'/3'-nucleotidase: surE.
4. Adenosine => Inosine. Adenosine + H2O <=> Inosine + Ammonia (R01560, EC 3.5.4.4). Catalysed by adenosine deaminase: add2 (CPS_1979); purine-nucleoside/S-methyl-5'-thioadenosine phosphorylase / adenosine deaminase: CPS_3914.
5. Inosine <=> Hypoxanthine. Inosine + Orthophosphate <=> Hypoxanthine + alpha-D-Ribose 1-phosphate (R01863, EC 2.4.2.1). Catalysed by purine-nucleoside phosphorylase: deoD (CPS_1978); purine-nucleoside/S-methyl-5'-thioadenosine phosphorylase / adenosine deaminase: CPS_3914; purine/pyrimidine-nucleoside phosphorylase: CPS_4838.
6. Hypoxanthine => Xanthine. Hypoxanthine + NAD+ + H2O <=> Xanthine + NADH + H+ (R01768, EC 1.17.1.4). Catalysed by xanthine dehydrogenase small subunit: CPS_4864; xanthine dehydrogenase large subunit: CPS_4865.
7. Xanthine => Urate. Xanthine + NAD+ + H2O <=> Urate + NADH + H+ (R02103, EC 1.17.1.4). Catalysed by xanthine dehydrogenase small subunit: CPS_4864; xanthine dehydrogenase large subunit: CPS_4865.

## Adenine ribonucleotide biosynthesis, IMP => ADP,ATP (module M00049, complete in this genome)
1. IMP => N6-(1,2-Dicarboxyethyl)-AMP. GTP + IMP + L-Aspartate <=> GDP + Orthophosphate + N6-(1,2-Dicarboxyethyl)-AMP (R01135, EC 6.3.4.4). Catalysed by adenylosuccinate synthase: purA (CPS_0330).
2. N6-(1,2-Dicarboxyethyl)-AMP => AMP. N6-(1,2-Dicarboxyethyl)-AMP <=> Fumarate + AMP (R01083, EC 4.3.2.2). Catalysed by adenylosuccinate lyase: purB (CPS_2902).
3. AMP <=> ADP. ATP + AMP <=> 2 ADP (R00127, EC 2.7.4.3). Catalysed by adenylate kinase: CPS_3900.
4. ADP <=> ATP. ATP + NDP <=> ADP + Nucleoside triphosphate (R00331, EC 2.7.4.6). Catalysed by nucleoside-diphosphate kinase: ndk.

## Guanine ribonucleotide degradation, GMP => Urate (module M00959, complete in this genome)
1. GMP => Guanosine. GMP + H2O <=> Guanosine + Orthophosphate (R01227, EC 3.1.3.5, 3.1.3.-). Catalysed by 5'/3'-nucleotidase: surE; GMP/IMP 5'-nucleotidase: CPS_0423.
2. Guanosine <=> Guanine. Guanosine + Orthophosphate <=> Guanine + alpha-D-Ribose 1-phosphate (R02147, EC 2.4.2.1). Catalysed by purine-nucleoside phosphorylase: deoD; purine-nucleoside/S-methyl-5'-thioadenosine phosphorylase / adenosine deaminase: CPS_3914; purine/pyrimidine-nucleoside phosphorylase: CPS_4838.
3. Guanine => Xanthine. Guanine + H2O <=> Xanthine + Ammonia (R01676, EC 3.5.4.3). Catalysed by guanine deaminase: guaD (CPS_4872).
4. Xanthine => Urate. Reaction R02103 (CPS_4864, CPS_4865), as in step 7 of module M00958.

## Pyrimidine deoxyribonucleotide biosynthesis, UDP => dTTP (module M00938, partly present)
1. UDP <=> dUDP. Reaction R02018 (nrdA, nrdB), as in step 7 of module M00053.
2. dUDP <=> dUTP. Reaction R02331 (ndk), as in step 8 of module M00053.
3. dUTP => dUMP. Reaction R02100. No gene is listed for this step.
4. dUMP => dTMP. dUMP + 5,10-Methylenetetrahydrofolate <=> Dihydrofolate + dTMP (R02101, EC 2.1.1.45). Catalysed by thymidylate synthase: thyA (CPS_3621).
5. dTMP => dTDP. ATP + dTMP <=> ADP + dTDP (R02094, EC 2.7.4.9). Catalysed by dTMP kinase: tmk (CPS_2302).
6. dTDP <=> dTTP. ATP + dTDP <=> ADP + dTTP (R02093, EC 2.7.4.6). Catalysed by nucleoside-diphosphate kinase: ndk.

## Further reactions
AMP => Adenine. AMP + H2O <=> Adenine + D-Ribose 5-phosphate (R00182, EC 3.2.2.4). Catalysed by pyrimidine/purine-5'-nucleotide nucleosidase: CPS_3537.
Adenine <=> AMP. AMP + Diphosphate <=> Adenine + 5-Phospho-alpha-D-ribose 1-diphosphate (R00190, EC 2.4.2.7). Catalysed by adenine phosphoribosyltransferase: apt (CPS_3745).
Adenine => Hypoxanthine. Adenine + H2O <=> Hypoxanthine + Ammonia (R01244, EC 3.5.4.2). Catalysed by adenine deaminase: add1 (CPS_1359).
Hypoxanthine => IMP. IMP + Diphosphate <=> Hypoxanthine + 5-Phospho-alpha-D-ribose 1-diphosphate (R01132, EC 2.4.2.8). Catalysed by hypoxanthine phosphoribosyltransferase: hpt (CPS_1752).
dGTP => Deoxyguanosine. dGTP + H2O <=> Deoxyguanosine + Triphosphate (R01856, EC 3.1.5.1). Catalysed by dGTPase: CPS_2110.
dGMP => Deoxyguanosine. dGMP + H2O <=> Deoxyguanosine + Orthophosphate (R01968, EC 3.1.3.5, 3.1.3.89). Catalysed by 5'/3'-nucleotidase: surE; 5'-deoxynucleotidase: CPS_3233.
Deoxyguanosine <=> Guanine. Deoxyguanosine + Orthophosphate <=> Guanine + 2-Deoxy-D-ribose 1-phosphate (R01969, EC 2.4.2.1). Catalysed by purine-nucleoside phosphorylase: deoD.
Guanine => GMP. GMP + Diphosphate <=> Guanine + 5-Phospho-alpha-D-ribose 1-diphosphate (R01229, EC 2.4.2.8). Catalysed by hypoxanthine phosphoribosyltransferase: hpt.
dGMP <=> dGDP. ATP + dGMP <=> ADP + dGDP (R02090, EC 2.7.4.8). Catalysed by guanylate kinase: gmk.
CMP => Cytosine. CMP + H2O <=> Cytosine + D-Ribose 5-phosphate (R00510, EC 3.2.2.10). Catalysed by pyrimidine/purine-5'-nucleotide nucleosidase: CPS_3537.
Uracil => UMP. UMP + Diphosphate <=> Uracil + 5-Phospho-alpha-D-ribose 1-diphosphate (R00966, EC 2.4.2.9). Catalysed by uracil phosphoribosyltransferase: upp (CPS_4319).
UMP => Uridine. UMP + H2O <=> Uridine + Orthophosphate (R00963, EC 3.1.3.5). Catalysed by 5'/3'-nucleotidase: surE.
Uridine => UMP. ATP + Uridine <=> ADP + UMP (R00964, EC 2.7.1.48). Catalysed by uridine kinase: udk (CPS_1974).
UMP => Uracil. UMP + H2O <=> Uracil + D-Ribose 5-phosphate (R12955, EC 3.2.2.10). Catalysed by pyrimidine/purine-5'-nucleotide nucleosidase: CPS_3537.
Uridine => UMP. GTP + Uridine <=> GDP + UMP (R00968, EC 2.7.1.48). Catalysed by uridine kinase: udk.
Uridine <=> Uracil. Uridine + Orthophosphate <=> Uracil + alpha-D-Ribose 1-phosphate (R01876, EC 2.4.2.2). Catalysed by purine/pyrimidine-nucleoside phosphorylase: CPS_4838.
CMP => Cytidine. CMP + H2O <=> Cytidine + Orthophosphate (R00511, EC 3.1.3.5). Catalysed by 5'/3'-nucleotidase: surE.
Cytidine => CMP. ATP + Cytidine <=> ADP + CMP (R00513, EC 2.7.1.48). Catalysed by uridine kinase: udk.
CMP <=> CDP. ATP + CMP <=> ADP + CDP (R00512, EC 2.7.4.25). Catalysed by CMP/dCMP kinase: cmk (CPS_2334).
Cytidine => CMP. GTP + Cytidine <=> GDP + CMP (R00517, EC 2.7.1.48). Catalysed by uridine kinase: udk.
Cytidine => Uridine. Cytidine + H2O <=> Uridine + Ammonia (R01878, EC 3.5.4.5). Catalysed by cytidine deaminase: cdd (CPS_1969).
Cytidine <=> Cytosine. Cytidine + Orthophosphate <=> Cytosine + alpha-D-Ribose 1-phosphate (R02296, EC 2.4.2.2). Catalysed by purine/pyrimidine-nucleoside phosphorylase: CPS_4838.
dUMP => dUDP. ATP + dUMP <=> ADP + dUDP (R02098, EC 2.7.4.9). Catalysed by dTMP kinase: tmk.
dUMP => Deoxyuridine. dUMP + H2O <=> Deoxyuridine + Orthophosphate (R02102, EC 3.1.3.5, 3.1.3.89). Catalysed by 5'/3'-nucleotidase: surE; 5'-deoxynucleotidase: CPS_3233.
Deoxyuridine => dUMP. ATP + Deoxyuridine <=> ADP + dUMP (R02099, EC 2.7.1.21). Catalysed by thymidine kinase: tdk (CPS_1971).
dCMP => Deoxycytidine. dCMP + H2O <=> Deoxycytidine + Orthophosphate (R01664, EC 3.1.3.5, 3.1.3.89). Catalysed by 5'/3'-nucleotidase: surE; 5'-deoxynucleotidase: CPS_3233.
dCMP <=> dCDP. ATP + dCMP <=> ADP + dCDP (R01665, EC 2.7.4.25). Catalysed by CMP/dCMP kinase: cmk.
Deoxycytidine => Deoxyuridine. Deoxycytidine + H2O <=> Deoxyuridine + Ammonia (R02485, EC 3.5.4.5). Catalysed by cytidine deaminase: cdd.
dCTP => dUTP. dCTP + H2O <=> dUTP + Ammonia (R02325, EC 3.5.4.13). Catalysed by dCTP deaminase: dcd (CPS_2837).
dTMP => Thymidine. dTMP + H2O <=> Thymidine + Orthophosphate (R01569, EC 3.1.3.5, 3.1.3.89). Catalysed by 5'/3'-nucleotidase: surE; 5'-deoxynucleotidase: CPS_3233.
Thymidine => dTMP. ATP + Thymidine <=> ADP + dTMP (R01567, EC 2.7.1.21). Catalysed by thymidine kinase: tdk.
dTMP => Thymine. dTMP + H2O <=> Thymine + 2-Deoxy-D-ribose 1-phosphate (R12956, EC 3.2.2.10). Catalysed by pyrimidine/purine-5'-nucleotide nucleosidase: CPS_3537.
Thymidine <=> Thymine. Thymidine + Orthophosphate <=> Thymine + 2-Deoxy-D-ribose 1-phosphate (R01570, EC 2.4.2.2, 2.4.2.4). Catalysed by thymidine phosphorylase: deoA (CPS_1970); purine/pyrimidine-nucleoside phosphorylase: CPS_4838.
dTTP => dTMP. dTTP + H2O <=> dTMP + Diphosphate (R11323, EC 3.6.1.9, 3.6.1.-). Catalysed by nucleoside triphosphate diphosphatase: CPS_4114; nucleoside triphosphate pyrophosphatase: maf2 (CPS_4557).
Adenosine <=> Adenine. Adenosine + Orthophosphate <=> Adenine + alpha-D-Ribose 1-phosphate (R01561, EC 2.4.2.1). Catalysed by purine-nucleoside phosphorylase: deoD; purine-nucleoside/S-methyl-5'-thioadenosine phosphorylase / adenosine deaminase: CPS_3914; purine/pyrimidine-nucleoside phosphorylase: CPS_4838.
Xanthine => Xanthosine 5'-phosphate. Xanthosine 5'-phosphate + Diphosphate <=> Xanthine + 5-Phospho-alpha-D-ribose 1-diphosphate (R02142, EC 2.4.2.8). Catalysed by hypoxanthine phosphoribosyltransferase: hpt.
Xanthosine 5'-phosphate => Xanthosine. Xanthosine 5'-phosphate + H2O <=> Xanthosine + Orthophosphate (R02719, EC 3.1.3.5). Catalysed by 5'/3'-nucleotidase: surE.
Xanthosine <=> Xanthine. Xanthosine + Orthophosphate <=> Xanthine + alpha-D-Ribose 1-phosphate (R02297, EC 2.4.2.1). Catalysed by purine-nucleoside phosphorylase: deoD; purine/pyrimidine-nucleoside phosphorylase: CPS_4838.
ATP => AMP. ATP + H2O <=> AMP + Diphosphate (R00087, EC 3.6.1.9). Catalysed by nucleoside triphosphate diphosphatase: CPS_4114.
ATP => dATP. ATP + Formate <=> dATP + CO2 + H2O (R11634, EC 1.1.98.6). Catalysed by ribonucleoside-triphosphate reductase (formate): CPS_0092.
GTP => GMP. GTP + H2O <=> GMP + Diphosphate (R00426, EC 3.6.1.9). Catalysed by nucleoside triphosphate diphosphatase: CPS_4114.
GTP => dGTP. GTP + Formate <=> dGTP + CO2 + H2O (R11633, EC 1.1.98.6). Catalysed by ribonucleoside-triphosphate reductase (formate): CPS_0092.
UTP => UMP. UTP + H2O <=> UMP + Diphosphate (R00662, EC 3.6.1.9, 3.6.1.-). Catalysed by nucleoside triphosphate diphosphatase: CPS_4114; nucleoside triphosphate pyrophosphatase: maf2; UTP pyrophosphatase: CPS_3293.
UTP => dUTP. UTP + Formate <=> dUTP + CO2 + H2O (R11635, EC 1.1.98.6). Catalysed by ribonucleoside-triphosphate reductase (formate): CPS_0092.
CTP => CMP. CTP + H2O <=> CMP + Diphosphate (R00515, EC 3.6.1.9, 3.6.1.-). Catalysed by nucleoside triphosphate diphosphatase: CPS_4114; nucleoside triphosphate pyrophosphatase: maf2.
CTP => dCTP. CTP + Formate <=> dCTP + CO2 + H2O (R11636, EC 1.1.98.6). Catalysed by ribonucleoside-triphosphate reductase (formate): CPS_0092.
XTP => Xanthosine 5'-phosphate. XTP + H2O <=> Xanthosine 5'-phosphate + Diphosphate (R02720, EC 3.6.1.66). Catalysed by XTP/dITP diphosphohydrolase: rdgB (CPS_3667).
dIDP <=> dITP. ATP + dIDP <=> ADP + dITP (R03530, EC 2.7.4.6). Catalysed by nucleoside-diphosphate kinase: ndk.
dITP => 2'-Deoxyinosine 5'-phosphate. dITP + H2O <=> 2'-Deoxyinosine 5'-phosphate + Diphosphate (R03531, EC 3.6.1.66). Catalysed by XTP/dITP diphosphohydrolase: rdgB.
2'-Deoxyinosine 5'-phosphate => Deoxyinosine. 2'-Deoxyinosine 5'-phosphate + H2O <=> Deoxyinosine + Orthophosphate (R12958, EC 3.1.3.5, 3.1.3.89). Catalysed by 5'/3'-nucleotidase: surE; 5'-deoxynucleotidase: CPS_3233.
Deoxyinosine <=> Hypoxanthine. Deoxyinosine + Orthophosphate <=> Hypoxanthine + 2-Deoxy-D-ribose 1-phosphate (R02748, EC 2.4.2.1). Catalysed by purine-nucleoside phosphorylase: deoD.
IDP <=> ITP. ATP + IDP <=> ADP + ITP (R00722, EC 2.7.4.6). Catalysed by nucleoside-diphosphate kinase: ndk.
dAMP <=> dADP. ATP + dAMP <=> ADP + dADP (R01547, EC 2.7.4.3). Catalysed by adenylate kinase: CPS_3900.
dAMP => Deoxyadenosine. dAMP + H2O <=> Deoxyadenosine + Orthophosphate (R02088, EC 3.1.3.5, 3.1.3.89). Catalysed by 5'/3'-nucleotidase: surE; 5'-deoxynucleotidase: CPS_3233.
Deoxyadenosine => Deoxyinosine. Deoxyadenosine + H2O <=> Deoxyinosine + Ammonia (R02556, EC 3.5.4.4). Catalysed by adenosine deaminase: add2.
Deoxyadenosine <=> Adenine. Deoxyadenosine + Orthophosphate <=> Adenine + 2-Deoxy-D-ribose 1-phosphate (R02557, EC 2.4.2.1). Catalysed by purine-nucleoside phosphorylase: deoD.

## Modules complete in this genome
Adenine ribonucleotide biosynthesis, IMP => ADP,ATP (M00049)
Guanine ribonucleotide biosynthesis, IMP => GDP,GTP (M00050)
Pyrimidine ribonucleotide biosynthesis, UMP => UDP/UTP,CDP/CTP (M00052)
Deoxyribonucleotide biosynthesis, ADP/GDP/CDP/UDP => dATP/dGTP/dCTP/dUTP (M00053)
Guanine ribonucleotide degradation, GMP => Urate (M00959)
Adenine ribonucleotide degradation, AMP => Urate (M00958)
